Alanine and aspartate metabolism in Campylobacter coli 132 6
Subsystem of AGORA2 Campylobacter coli 132 6, a genome-scale metabolic model of Campylobacter coli 132 6, version 2.01. It holds 10 reactions and 12 genes.

- L-alanine ⇌ D-alanine in the cytosol. Alanine Racemase (EC 5.1.1.1), encoded by 887282.3.497.peg. Rhea 20252; KEGG R00401; MetaNetX MNXR95693.
- 2 D-alanine + ATP → ADP + D-Alanyl-D-alanine + H+ + phosphate in the cytosol. D-alanine--D-alanine ligase (EC 6.3.2.4), no gene assigned. MetaNetX MNXR614.
- N-acetyl-L-aspartate(2-) + H2O → Acetate + L-aspartate in the cytosol. N-Acetyl-L-Aspartate Amidohydrolase (EC 3.5.1.15), encoded by CCO5_RS03475. MetaNetX MNXR101806.
- L-aspartate + ATP + L-citrulline → AMP + N(omega)-(L-Arginino)succinate + H+ + Diphosphate in the cytosol. Argininosuccinate Synthase (EC 6.3.4.5), encoded by 887282.3.1124_23.peg. Rhea 10935; KEGG R01954; MetaNetX MNXR95949.
- N(omega)-(L-Arginino)succinate ⇌ L-arginine + Fumarate in the cytosol. Argininosuccinate Lyase (EC 4.3.2.1), encoded by 887282.3.306_25.peg or 887282.3.82_25.peg. Rhea 24023; KEGG R01086; MetaNetX MNXR95948.
- L-aspartate + ATP + Ammonium ⇌ ADP + L-asparagine + H+ + phosphate in the cytosol. L Aspartate ammonia ligase ADP forming, encoded by WP_002778292.1. MetaNetX MNXR93660.
- L-asparagine + H+ + Hydroxylamine ⇌ L-Aspartylhydroxamate + Ammonium in the cytosol. L-Asparagine:hydroxylamine gamma-aspartyltransferase, encoded by FOC43_RS07080 [WP_002779421.1].
- L-asparagine + H2O → L-aspartate + Ammonium in the cytosol. L-Asparagine Amidohydrolase / Cyanoamino Acid Metabolism / Nitrogen Metabolism Ec:3.5.1.1 Ec:3.5.1.38, encoded by 887282.3.300_15.peg. MetaNetX MNXR81754.
- L-aspartate → Fumarate + Ammonium in the cytosol. L-aspartase (EC 4.3.1.1), encoded by CCO5_RS04335 or aspA [WP_002778788.1]. Rhea 16604; KEGG R00490; MetaNetX MNXR96099.
- 2-Oxoglutarate + L-aspartate ⇌ L-glutamate + Oxaloacetate in the cytosol. Aspartate Transaminase (EC 2.6.1.1), encoded by 887282.3.1030.peg or 887282.3.806.peg. Rhea 21827; KEGG R00355; MetaNetX MNXR96079.

Genes: 887282.3.497.peg, 887282.3.306_25.peg, 887282.3.82_25.peg, 887282.3.1124_23.peg, WP_002778292.1, CCO5_RS04335, aspA, 887282.3.1030.peg, 887282.3.806.peg, FOC43_RS07080, CCO5_RS03475, 887282.3.300_15.peg